Microbial metabolism in diverse environments - Oceaniradius stylonematis (part 1 of 2)
KEGG pathway ost01120
Organism: Oceaniradius stylonematis (Prokaryotes > Bacteria > Alphaproteobacteria > Oceaniradius)
Derived from the reference map by orthology, which does not show that the pathway is active here.
Class: Pathway map

Pentose phosphate pathway (Pentose phosphate cycle) (module M00004, complete in this genome):
Step 1: beta-D-Glucose 6-phosphate <=> D-Glucono-1,5-lactone 6-phosphate. beta-D-Glucose 6-phosphate + NADP+ <=> D-Glucono-1,5-lactone 6-phosphate + NADPH + H+ (R02736, EC 1.1.1.363, 1.1.1.49). Catalysed by glucose-6-phosphate 1-dehydrogenase: zwf (ABWH87_00620). Alternatively: beta-D-Glucose 6-phosphate + NAD+ <=> D-Glucono-1,5-lactone 6-phosphate + NADH + H+ (R10907, EC 1.1.1.363). Catalysed by glucose-6-phosphate 1-dehydrogenase: zwf.
Step 2: D-Glucono-1,5-lactone 6-phosphate <=> 6-Phospho-D-gluconate. D-Glucono-1,5-lactone 6-phosphate + H2O <=> 6-Phospho-D-gluconate (R02035, EC 3.1.1.31). Catalysed by 6-phosphogluconolactonase: pgl (ABWH87_00625).
Step 3: 6-Phospho-D-gluconate <=> D-Ribulose 5-phosphate. 6-Phospho-D-gluconate + NADP+ <=> D-Ribulose 5-phosphate + CO2 + NADPH + H+ (R01528, EC 1.1.1.44). Catalysed by 6-phosphogluconate dehydrogenase: gndA (ABWH87_03800). Alternatively: 6-Phospho-D-gluconate + NAD+ <=> D-Ribulose 5-phosphate + CO2 + NADH + H+ (R10221, EC 1.1.1.343). Catalysed by 6-phosphogluconate dehydrogenase: gndA.
Step 4: D-Ribulose 5-phosphate <=> D-Xylulose 5-phosphate (R01529, EC 5.1.3.1). Catalysed by ribulose-phosphate 3-epimerase: rpe (ABWH87_07500).
Step 5: From the product of step 3: D-Ribulose 5-phosphate <=> D-Ribose 5-phosphate. D-Ribose 5-phosphate <=> D-Ribulose 5-phosphate (R01056, EC 5.3.1.6). Catalysed by ribose 5-phosphate isomerase A: rpiA (ABWH87_09540).
Step 6: D-Ribose 5-phosphate + D-Xylulose 5-phosphate <=> Sedoheptulose 7-phosphate + D-Glyceraldehyde 3-phosphate. Sedoheptulose 7-phosphate + D-Glyceraldehyde 3-phosphate <=> D-Ribose 5-phosphate + D-Xylulose 5-phosphate (R01641, EC 2.2.1.1). Catalysed by transketolase: ABWH87_02595, ABWH87_02600, ABWH87_06925, ABWH87_06930, tkt (ABWH87_13825).
Step 7: Sedoheptulose 7-phosphate + D-Glyceraldehyde 3-phosphate <=> D-Erythrose 4-phosphate + D-Fructose 6-phosphate (R08575, EC 2.2.1.2). Catalysed by transaldolase: fsa (ABWH87_16995).
Step 8: D-Erythrose 4-phosphate + D-Xylulose 5-phosphate <=> D-Fructose 6-phosphate + D-Glyceraldehyde 3-phosphate. D-Fructose 6-phosphate + D-Glyceraldehyde 3-phosphate <=> D-Erythrose 4-phosphate + D-Xylulose 5-phosphate (R01067, EC 2.2.1.1). Catalysed by transketolase: ABWH87_02595, ABWH87_02600, ABWH87_06925, ABWH87_06930, tkt.
Step 9: D-Fructose 6-phosphate <=> alpha-D-Glucose 6-phosphate. alpha-D-Glucose 6-phosphate <=> D-Fructose 6-phosphate (R13199, EC 5.3.1.9). Catalysed by glucose-6-phosphate isomerase: pgi (ABWH87_02575).
Step 10: alpha-D-Glucose 6-phosphate <=> beta-D-Glucose 6-phosphate (R02739, EC 5.3.1.9). Catalysed by glucose-6-phosphate isomerase: pgi.

CAM (Crassulacean acid metabolism), light (module M00169, complete in this genome):
Step 1: (S)-Malate <=> Pyruvate + CO2. (S)-Malate + NADP+ <=> Pyruvate + CO2 + NADPH + H+ (R00216, EC 1.1.1.40). Catalysed by malate dehydrogenase (oxaloacetate-decarboxylating)(NADP+): ABWH87_01920, ABWH87_09475.
Step 2: Pyruvate <=> Phosphoenolpyruvate. ATP + Pyruvate + Orthophosphate <=> AMP + Phosphoenolpyruvate + Diphosphate (R00206, EC 2.7.9.1). Catalysed by pyruvate, orthophosphate dikinase: ppdK (ABWH87_03995).

Reductive pentose phosphate cycle (Calvin cycle) (module M00165, partly present):
Step 1: CO2 + D-Ribulose 1,5-bisphosphate <=> 3-Phospho-D-glycerate. Reaction R00024. No gene is listed for this step.
Step 2: 3-Phospho-D-glycerate <=> 3-Phospho-D-glyceroyl phosphate. ATP + 3-Phospho-D-glycerate <=> ADP + 3-Phospho-D-glyceroyl phosphate (R01512, EC 2.7.2.3). Catalysed by phosphoglycerate kinase: ABWH87_13815.
Step 3: 3-Phospho-D-glyceroyl phosphate <=> D-Glyceraldehyde 3-phosphate. D-Glyceraldehyde 3-phosphate + Orthophosphate + NAD+ <=> 3-Phospho-D-glyceroyl phosphate + NADH + H+ (R01061, EC 1.2.1.12, 1.2.1.59). Catalysed by glyceraldehyde 3-phosphate dehydrogenase (phosphorylating): gap (ABWH87_13820); glyceraldehyde-3-phosphate dehydrogenase (NAD(P)+) (phosphorylating): ABWH87_15010. Alternatively: D-Glyceraldehyde 3-phosphate + Orthophosphate + NADP+ <=> 3-Phospho-D-glyceroyl phosphate + NADPH + H+ (R01063, EC 1.2.1.59). Catalysed by glyceraldehyde-3-phosphate dehydrogenase (NAD(P)+) (phosphorylating): ABWH87_15010.
Step 4: D-Glyceraldehyde 3-phosphate <=> Glycerone phosphate (R01015, EC 5.3.1.1). Catalysed by triosephosphate isomerase (TIM): tpiA (ABWH87_08920).
Step 5: D-Glyceraldehyde 3-phosphate + Glycerone phosphate <=> D-Fructose 1,6-bisphosphate. D-Fructose 1,6-bisphosphate <=> Glycerone phosphate + D-Glyceraldehyde 3-phosphate (R01068, EC 4.1.2.13). Catalysed by fructose-bisphosphate aldolase, class I: ABWH87_13805.
Step 6: D-Fructose 1,6-bisphosphate <=> D-Fructose 6-phosphate. D-Fructose 1,6-bisphosphate + H2O <=> D-Fructose 6-phosphate + Orthophosphate (R00762, EC 3.1.3.11). Catalysed by fructose-1,6-bisphosphatase II / sedoheptulose-1,7-bisphosphatase: glpX (ABWH87_08370).
Step 7: D-Fructose 6-phosphate + D-Glyceraldehyde 3-phosphate <=> D-Erythrose 4-phosphate + D-Xylulose 5-phosphate. Reaction R01067 (ABWH87_02595, ABWH87_02600, ABWH87_06925, ABWH87_06930, tkt), as in step 8 of module M00004.
Step 8: D-Erythrose 4-phosphate + Glycerone phosphate <=> Sedoheptulose 1,7-bisphosphate. Sedoheptulose 1,7-bisphosphate <=> Glycerone phosphate + D-Erythrose 4-phosphate (R01829, EC 4.1.2.13). Catalysed by fructose-bisphosphate aldolase, class I: ABWH87_13805.
Step 9: From the product of step 7: D-Erythrose 4-phosphate + D-Fructose 6-phosphate <=> Sedoheptulose 7-phosphate + D-Glyceraldehyde 3-phosphate. Reaction R08575 (fsa), as in step 7 of module M00004.
Step 10: From the product of step 8: Sedoheptulose 1,7-bisphosphate <=> Sedoheptulose 7-phosphate. Sedoheptulose 1,7-bisphosphate + H2O <=> Sedoheptulose 7-phosphate + Orthophosphate (R01845, EC 3.1.3.11, 3.1.3.37). Catalysed by fructose-1,6-bisphosphatase II / sedoheptulose-1,7-bisphosphatase: glpX.
Step 11: Sedoheptulose 7-phosphate + D-Glyceraldehyde 3-phosphate <=> D-Ribose 5-phosphate + D-Xylulose 5-phosphate. Reaction R01641 (ABWH87_02595, ABWH87_02600, ABWH87_06925, ABWH87_06930, tkt), as in step 6 of module M00004.
Step 12: D-Ribose 5-phosphate <=> D-Ribulose 5-phosphate. Reaction R01056 (rpiA), as in step 5 of module M00004.
Step 13: From the product of step 11: D-Xylulose 5-phosphate <=> D-Ribulose 5-phosphate. Reaction R01529 (rpe), as in step 4 of module M00004.
Step 14: D-Ribulose 5-phosphate <=> D-Ribulose 1,5-bisphosphate. Reaction R01523. No gene is listed for this step.

Reductive citrate cycle (Arnon-Buchanan cycle) (module M00173, partly present):
Step 1: Acetyl-CoA <=> Pyruvate. Reaction R01196 or R10866. No gene is listed for this step.
Step 2: Pyruvate <=> Phosphoenolpyruvate. ATP + Pyruvate + H2O <=> AMP + Phosphoenolpyruvate + Orthophosphate (R00199, EC 2.7.9.2). Catalysed by pyruvate, water dikinase: ABWH87_04110, ABWH87_04140, ppsA (ABWH87_09235). Alternatively: Reaction R00206 (ppdK), as in step 2 of module M00169.
Step 3: Phosphoenolpyruvate <=> Oxaloacetate. Reaction R00345. No gene is listed for this step.
Alternative to steps 2-3: Pyruvate <=> Oxaloacetate. ATP + Pyruvate + HCO3- <=> ADP + Orthophosphate + Oxaloacetate (R00344, EC 6.4.1.1). Catalysed by pyruvate carboxylase: pyc (ABWH87_16470).
Step 4: Oxaloacetate <=> (S)-Malate. (S)-Malate + NAD+ <=> Oxaloacetate + NADH + H+ (R00342, EC 1.1.1.37). Catalysed by malate dehydrogenase: mdh (ABWH87_15895).
Step 5: (S)-Malate <=> Fumarate. (S)-Malate <=> Fumarate + H2O (R01082, EC 4.2.1.2). Catalysed by fumarate hydratase, class II: fumC (ABWH87_01085).
Step 6: Fumarate <=> Succinate. Quinone + Succinate <=> Hydroquinone + Fumarate (R02164, EC 1.3.5.1). Catalysed by succinate dehydrogenase flavoprotein subunit: sdhA (ABWH87_17040); succinate dehydrogenase iron-sulfur subunit: ABWH87_17030; succinate dehydrogenase cytochrome b subunit: sdhC (ABWH87_17050); succinate dehydrogenase membrane anchor subunit: sdhD (ABWH87_17045).
Step 7: Succinate <=> Succinyl-CoA. ATP + Succinate + CoA <=> ADP + Orthophosphate + Succinyl-CoA (R00405, EC 6.2.1.5). Catalysed by succinyl-CoA synthetase alpha subunit: sucD (ABWH87_15880); succinyl-CoA synthetase beta subunit: sucC (ABWH87_15885).
Step 8: Succinyl-CoA <=> 2-Oxoglutarate. Reaction R01197. No gene is listed for this step.
Step 9: 2-Oxoglutarate <=> Isocitrate. Isocitrate + NADP+ <=> 2-Oxoglutarate + CO2 + NADPH + H+ (R00267, EC 1.1.1.42). Catalysed by isocitrate dehydrogenase: ABWH87_07345.
Step 10: Isocitrate <=> cis-Aconitate. Isocitrate <=> cis-Aconitate + H2O (R01900, EC 4.2.1.3). Catalysed by aconitate hydratase A / 2-methylisocitrate dehydratase: acnA (ABWH87_16655), acnA (ABWH87_16765).
Step 11: cis-Aconitate <=> Citrate. Citrate <=> cis-Aconitate + H2O (R01325, EC 4.2.1.3). Catalysed by aconitate hydratase A / 2-methylisocitrate dehydratase: acnA.
Step 12: Citrate <=> (3S)-Citryl-CoA. Reaction R01322. No gene is listed for this step.
Step 13: (3S)-Citryl-CoA <=> Oxaloacetate + Acetyl-CoA. Reaction R00354. No gene is listed for this step.

Phenylacetate degradation, phenylaxetate => acetyl-CoA/succinyl-CoA (module M00878, partly present):
Step 1: Phenylacetic acid <=> Phenylacetyl-CoA. ATP + Phenylacetic acid + CoA <=> AMP + Diphosphate + Phenylacetyl-CoA (R02539, EC 6.2.1.30). Catalysed by phenylacetate-CoA ligase: paaK (ABWH87_10195).
Step 2: Phenylacetyl-CoA <=> 2-(1,2-Epoxy-1,2-dihydrophenyl)acetyl-CoA. Phenylacetyl-CoA + Oxygen + NADPH + H+ <=> 2-(1,2-Epoxy-1,2-dihydrophenyl)acetyl-CoA + H2O + NADP+ (R09838, EC 1.14.13.149). Catalysed by ring-1,2-phenylacetyl-CoA epoxidase subunit PaaA: paaA (ABWH87_10240); ring-1,2-phenylacetyl-CoA epoxidase subunit PaaB: paaB (ABWH87_10235); ring-1,2-phenylacetyl-CoA epoxidase subunit PaaC: paaC (ABWH87_10230); ring-1,2-phenylacetyl-CoA epoxidase subunit PaaD: paaD (ABWH87_10225); ring-1,2-phenylacetyl-CoA epoxidase subunit PaaE: ABWH87_10220.
Step 3: 2-(1,2-Epoxy-1,2-dihydrophenyl)acetyl-CoA <=> 2-Oxepin-2(3H)-ylideneacetyl-CoA (R09837, EC 5.3.3.18). Catalysed by 2-(1,2-epoxy-1,2-dihydrophenyl)acetyl-CoA isomerase: paaG (ABWH87_10185).
Step 4: 2-Oxepin-2(3H)-ylideneacetyl-CoA <=> 3-Oxo-5,6-dehydrosuberyl-CoA semialdehyde. 2-Oxepin-2(3H)-ylideneacetyl-CoA + H2O <=> 3-Oxo-5,6-dehydrosuberyl-CoA semialdehyde (R09836, EC 3.3.2.12). Catalysed by oxepin-CoA hydrolase / 3-oxo-5,6-dehydrosuberyl-CoA semialdehyde dehydrogenase: paaZ (ABWH87_10215).
Step 5: 3-Oxo-5,6-dehydrosuberyl-CoA semialdehyde <=> 3-Oxo-5,6-dehydrosuberyl-CoA. 3-Oxo-5,6-dehydrosuberyl-CoA semialdehyde + NADP+ + H2O <=> 3-Oxo-5,6-dehydrosuberyl-CoA + NADPH + H+ (R09820, EC 1.2.1.91). Catalysed by oxepin-CoA hydrolase / 3-oxo-5,6-dehydrosuberyl-CoA semialdehyde dehydrogenase: paaZ.
Step 6: 3-Oxo-5,6-dehydrosuberyl-CoA <=> 5-Carboxy-2-pentenoyl-CoA. 3-Oxo-5,6-dehydrosuberyl-CoA + CoA <=> 5-Carboxy-2-pentenoyl-CoA + Acetyl-CoA (R09839, EC 2.3.1.223). Catalysed by 2-(1,2-epoxy-1,2-dihydrophenyl)acetyl-CoA isomerase: paaG.
Step 7: 5-Carboxy-2-pentenoyl-CoA <=> (3S)-3-Hydroxyadipyl-CoA. 5-Carboxy-2-pentenoyl-CoA + H2O <=> (3S)-3-Hydroxyadipyl-CoA (R06942, EC 4.2.1.17). Catalysed by enoyl-CoA hydratase: ABWH87_02290; 3-hydroxyacyl-CoA dehydrogenase / enoyl-CoA hydratase / 3-hydroxybutyryl-CoA epimerase: ABWH87_00420.
Step 8: (3S)-3-Hydroxyadipyl-CoA <=> 3-Oxoadipyl-CoA. (3S)-3-Hydroxyadipyl-CoA + NAD+ <=> 3-Oxoadipyl-CoA + NADH + H+ (R06941, EC 1.1.1.157, 1.1.1.35). Catalysed by 3-hydroxybutyryl-CoA dehydrogenase: ABWH87_15685; 3-hydroxyacyl-CoA dehydrogenase / enoyl-CoA hydratase / 3-hydroxybutyryl-CoA epimerase: ABWH87_00420.
Step 9: 3-Oxoadipyl-CoA <=> Succinyl-CoA. Succinyl-CoA + Acetyl-CoA <=> CoA + 3-Oxoadipyl-CoA (R00829, EC 2.3.1.174). Catalysed by 3-oxoadipyl-CoA thiolase: pcaF (ABWH87_02845), pcaF (ABWH87_10320).

Semi-phosphorylative Entner-Doudoroff pathway, gluconate => glycerate-3P (module M00308, partly present):
Step 1: D-Gluconic acid <=> 2-Dehydro-3-deoxy-D-gluconate. Reaction R01538. No gene is listed for this step.
Step 2: 2-Dehydro-3-deoxy-D-gluconate <=> 2-Dehydro-3-deoxy-6-phospho-D-gluconate. ATP + 2-Dehydro-3-deoxy-D-gluconate <=> ADP + 2-Dehydro-3-deoxy-6-phospho-D-gluconate (R01541, EC 2.7.1.45). Catalysed by 2-dehydro-3-deoxygluconokinase: ABWH87_11360.
Step 3: 2-Dehydro-3-deoxy-6-phospho-D-gluconate <=> D-Glyceraldehyde 3-phosphate + Pyruvate (R05605, EC 4.1.2.14). Catalysed by 2-dehydro-3-deoxyphosphogluconate aldolase / (4S)-4-hydroxy-2-oxoglutarate aldolase: ABWH87_14475.
Step 4: D-Glyceraldehyde 3-phosphate <=> 3-Phospho-D-glyceroyl phosphate. Reaction R01061 (gap, ABWH87_15010), as in step 3 of module M00165. Alternatively: Reaction R01063 (ABWH87_15010), as in step 3 of module M00165.
Step 5: 3-Phospho-D-glyceroyl phosphate <=> 3-Phospho-D-glycerate. Reaction R01512 (ABWH87_13815), as in step 2 of module M00165.

Assimilatory sulfate reduction, sulfate => H2S (module M00176, partly present):
Step 1: Sulfate <=> Adenylyl sulfate. ATP + Sulfate <=> Diphosphate + Adenylyl sulfate (R00529, EC 2.7.7.4). Catalysed by bifunctional enzyme CysN/CysC: cysN (ABWH87_04035); sulfate adenylyltransferase subunit 2: cysD (ABWH87_04030).
Step 2: Adenylyl sulfate <=> 3'-Phosphoadenylyl sulfate. ATP + Adenylyl sulfate <=> ADP + 3'-Phosphoadenylyl sulfate (R00509, EC 2.7.1.25). Catalysed by bifunctional enzyme CysN/CysC: cysN.
Step 3: 3'-Phosphoadenylyl sulfate <=> Sulfite. Thioredoxin + 3'-Phosphoadenylyl sulfate <=> Thioredoxin disulfide + Sulfite + Adenosine 3',5'-bisphosphate (R02021, EC 1.8.4.8). Catalysed by phosphoadenosine phosphosulfate reductase: ABWH87_03820.
Step 4: Sulfite <=> Hydrogen sulfide. Hydrogen sulfide + 3 NADP+ + 3 H2O <=> Sulfite + 3 NADPH + 3 H+ (R00858, EC 1.8.1.2). Catalysed by sulfite reductase (NADPH) hemoprotein beta-component: ABWH87_03825.

Ectoine degradation, ectoine => aspartate (module M00919, partly present):
Step 1: Ectoine <=> N(alpha)-Acetyl-L-2,4-diaminobutyrate. Ectoine + H2O <=> N(alpha)-Acetyl-L-2,4-diaminobutyrate (R09800, EC 3.5.4.44). Catalysed by ectoine hydrolase: ABWH87_00940.
Step 2: N(alpha)-Acetyl-L-2,4-diaminobutyrate <=> L-2,4-Diaminobutanoate. N(alpha)-Acetyl-L-2,4-diaminobutyrate + H2O <=> L-2,4-Diaminobutanoate + Acetate (R09801, EC 3.5.1.125). Catalysed by N2-acetyl-L-2,4-diaminobutanoate deacetylase: doeB (ABWH87_00935).
Step 3: L-2,4-Diaminobutanoate <=> L-Aspartate 4-semialdehyde. Reaction R06977. No gene is listed for this step.
Step 4: L-Aspartate 4-semialdehyde <=> L-Aspartate. Reaction R09805. No gene is listed for this step.

Dimethylsulfoniopropionate (DMSP) degradation, demethylation pathway, DMSP => methanethiol (module M00990, partly present):
Step 1: S,S-Dimethyl-beta-propiothetin <=> 3-(Methylthio)propanoate. Reaction R10333. No gene is listed for this step.
Step 2: 3-(Methylthio)propanoate <=> 3-(Methylthio)propanoyl-CoA. ATP + 3-(Methylthio)propanoate + CoA <=> AMP + Diphosphate + 3-(Methylthio)propanoyl-CoA (R10820, EC 6.2.1.44). Catalysed by 3-(methylthio)propionyl---CoA ligase: ABWH87_06570, ABWH87_14385.
Step 3: 3-(Methylthio)propanoyl-CoA <=> 3-(Methylthio)acryloyl-CoA. 3-(Methylthio)propanoyl-CoA + Acceptor <=> 3-(Methylthio)acryloyl-CoA + Reduced acceptor (R11130, EC 1.3.99.41). Catalysed by 3-(methylsulfanyl)propanoyl-CoA dehydrogenase: ABWH87_00435, ABWH87_03505.
Step 4: 3-(Methylthio)acryloyl-CoA <=> Methanethiol + Acetaldehyde. Reaction R10936. No gene is listed for this step.

Further reactions:
Acetyl-CoA <=> Malonyl-CoA. ATP + Acetyl-CoA + HCO3- <=> ADP + Orthophosphate + Malonyl-CoA (R00742, EC 6.4.1.2). Catalysed by acetyl-CoA carboxylase, biotin carboxylase subunit: accC (ABWH87_06075), ABWH87_06830; acetyl-CoA carboxylase carboxyl transferase subunit alpha: ABWH87_17140; acetyl-CoA carboxylase carboxyl transferase subunit beta: accD (ABWH87_00055); acetyl-CoA carboxylase biotin carboxyl carrier protein: accB (ABWH87_06080).
3-Hydroxypropionyl-CoA <=> Propenoyl-CoA. 3-Hydroxypropionyl-CoA <=> Propenoyl-CoA + H2O (R03045, EC 4.2.1.17). Catalysed by enoyl-CoA hydratase: ABWH87_02290; 3-hydroxyacyl-CoA dehydrogenase / enoyl-CoA hydratase / 3-hydroxybutyryl-CoA epimerase: ABWH87_00420.
Propenoyl-CoA <=> Propanoyl-CoA. Propanoyl-CoA + NADP+ <=> Propenoyl-CoA + NADPH + H+ (R00919, EC 1.3.1.-). Catalysed by acrylyl-CoA reductase (NADPH): ABWH87_01935.
Propanoyl-CoA <=> (S)-Methylmalonyl-CoA. ATP + Propanoyl-CoA + HCO3- <=> ADP + Orthophosphate + (S)-Methylmalonyl-CoA (R01859, EC 6.4.1.3). Catalysed by propionyl-CoA carboxylase alpha subunit: ABWH87_09065; propionyl-CoA carboxylase beta subunit: ABWH87_07880.
(S)-Methylmalonyl-CoA <=> (R)-Methylmalonyl-CoA. (R)-Methylmalonyl-CoA <=> (S)-Methylmalonyl-CoA (R02765, EC 5.1.99.1). Catalysed by methylmalonyl-CoA/ethylmalonyl-CoA epimerase: mce (ABWH87_05860).
(R)-Methylmalonyl-CoA <=> Succinyl-CoA (R00833, EC 5.4.99.2). Catalysed by methylmalonyl-CoA mutase: scpA (ABWH87_11355).
Crotonoyl-CoA <=> (S)-3-Hydroxybutanoyl-CoA. (S)-3-Hydroxybutanoyl-CoA <=> Crotonoyl-CoA + H2O (R03026, EC 4.2.1.17). Catalysed by enoyl-CoA hydratase: ABWH87_02290; 3-hydroxyacyl-CoA dehydrogenase / enoyl-CoA hydratase / 3-hydroxybutyryl-CoA epimerase: ABWH87_00420.
(S)-3-Hydroxybutanoyl-CoA <=> Acetoacetyl-CoA. (S)-3-Hydroxybutanoyl-CoA + NAD+ <=> Acetoacetyl-CoA + NADH + H+ (R01975, EC 1.1.1.35). Catalysed by 3-hydroxyacyl-CoA dehydrogenase / enoyl-CoA hydratase / 3-hydroxybutyryl-CoA epimerase: ABWH87_00420; 3-hydroxyacyl-CoA dehydrogenase: ABWH87_10245, ABWH87_13170.
Acetoacetyl-CoA <=> Acetyl-CoA. 2 Acetyl-CoA <=> CoA + Acetoacetyl-CoA (R00238, EC 2.3.1.9). Catalysed by acetyl-CoA C-acetyltransferase: ABWH87_00425, ABWH87_01270, ABWH87_03035, ABWH87_15735, ABWH87_16435.
Acetoacetyl-CoA <=> (R)-3-Hydroxybutanoyl-CoA. (R)-3-Hydroxybutanoyl-CoA + NADP+ <=> Acetoacetyl-CoA + NADPH + H+ (R01977, EC 1.1.1.36). Catalysed by acetoacetyl-CoA reductase: phbB (ABWH87_15740).
(2S)-Ethylmalonyl-CoA <=> (2R)-Ethylmalonyl-CoA (R09979, EC 5.1.99.1). Catalysed by methylmalonyl-CoA/ethylmalonyl-CoA epimerase: mce.
Oxaloacetate + Acetyl-CoA <=> Citrate. Citrate + CoA <=> Acetyl-CoA + H2O + Oxaloacetate (R00351, EC 2.3.3.1). Catalysed by citrate synthase: gltA (ABWH87_08550).
Isocitrate <=> Oxalosuccinate. Isocitrate + NADP+ <=> Oxalosuccinate + NADPH + H+ (R01899, EC 1.1.1.42). Catalysed by isocitrate dehydrogenase: ABWH87_07345.
Oxalosuccinate <=> 2-Oxoglutarate. Oxalosuccinate <=> 2-Oxoglutarate + CO2 (R00268, EC 1.1.1.42). Catalysed by isocitrate dehydrogenase: ABWH87_07345.
2-Oxoglutarate <=> L-Glutamate. L-Glutamate + NADP+ + H2O <=> 2-Oxoglutarate + Ammonia + NADPH + H+ (R00248, EC 1.4.1.13). Catalysed by glutamate synthase (NADPH) small chain: ABWH87_14180.
5-Oxopentanoate <=> Glutarate. 5-Oxopentanoate + NAD+ + H2O <=> Glutarate + NADH + H+ (R02401, EC 1.2.1.20). Catalysed by succinate-semialdehyde dehydrogenase / glutarate-semialdehyde dehydrogenase: ABWH87_09805, ABWH87_10375.
Glutarate <=> Glutaryl-CoA. Glutarate + Succinyl-CoA <=> Glutaryl-CoA + Succinate (R13035, EC 2.8.3.-). Catalysed by glutaryl-CoA transferase: ABWH87_03845.
Glutaryl-CoA <=> Crotonoyl-CoA. Glutaryl-CoA + Electron-transferring flavoprotein <=> Crotonoyl-CoA + Reduced electron-transferring flavoprotein + CO2 (R02488, EC 1.3.8.6). Catalysed by glutaryl-CoA dehydrogenase: ABWH87_10705, ABWH87_13165.
D-Lysine <=> 6-Amino-2-oxohexanoate (R13034). Catalysed by D-lysine oxidase: ABWH87_11555.
L-Pipecolate <=> (S)-2,3,4,5-Tetrahydropyridine-2-carboxylate. (S)-2,3,4,5-Tetrahydropyridine-2-carboxylate <=> L-Pipecolate (R08414). Catalysed by L-pipecolate oxidase: ABWH87_09835.
Glycine <=> L-Serine. 5,10-Methylenetetrahydrofolate + Glycine + H2O <=> Tetrahydrofolate + L-Serine (R00945, EC 2.1.2.1). Catalysed by glycine hydroxymethyltransferase: glyA (ABWH87_05555).
Hydroxypyruvate <=> D-Glycerate. D-Glycerate + NAD+ <=> Hydroxypyruvate + NADH + H+ (R01388, EC 1.1.1.26). Catalysed by glyoxylate reductase: ABWH87_02255.
D-Glycerate <=> 2-Phospho-D-glycerate. D-Glycerate + ATP <=> 2-Phospho-D-glycerate + ADP (R08572, EC 2.7.1.165). Catalysed by glycerate 2-kinase: ABWH87_01285.
2-Phospho-D-glycerate <=> Phosphoenolpyruvate. 2-Phospho-D-glycerate <=> Phosphoenolpyruvate + H2O (R00658, EC 4.2.1.11). Catalysed by enolase 1/2/3: eno (ABWH87_08860).
trans-Cinnamate <=> cis-3-(3-Carboxyethenyl)-3,5-cyclohexadiene-1,2-diol. trans-Cinnamate + Oxygen + NADH + H+ <=> cis-3-(3-Carboxyethenyl)-3,5-cyclohexadiene-1,2-diol + NAD+ (R06783, EC 1.14.12.19). Catalysed by 3-phenylpropionate/trans-cinnamate dioxygenase ferredoxin reductase component: ABWH87_03805.
trans-3-Hydroxycinnamate <=> trans-2,3-Dihydroxycinnamate. trans-3-Hydroxycinnamate + Oxygen + NADH + H+ <=> trans-2,3-Dihydroxycinnamate + H2O + NAD+ (R06787, EC 1.14.13.127). Catalysed by 3-(3-hydroxy-phenyl)propionate hydroxylase: ABWH87_06880.
Acetate <=> Acetyl phosphate. ATP + Acetate <=> ADP + Acetyl phosphate (R00315, EC 2.7.2.1). Catalysed by acetate kinase: ABWH87_10760.
Acetate <=> Acetyl-CoA. ATP + Acetate + CoA <=> AMP + Diphosphate + Acetyl-CoA (R00235, EC 6.2.1.1). Catalysed by acetyl-CoA synthetase: ABWH87_07610, acsA (ABWH87_13240), ABWH87_15570, acs (ABWH87_16495).
Formate + Tetrahydrofolate <=> 10-Formyltetrahydrofolate. Tetrahydrofolate + Formate + ATP <=> ADP + Orthophosphate + 10-Formyltetrahydrofolate (R00943, EC 6.3.4.3). Catalysed by formate--tetrahydrofolate ligase: ABWH87_13650.
10-Formyltetrahydrofolate <=> 5,10-Methenyltetrahydrofolate. 5,10-Methenyltetrahydrofolate + H2O <=> 10-Formyltetrahydrofolate + H+ (R01655, EC 3.5.4.9). Catalysed by methylenetetrahydrofolate dehydrogenase (NADP+) / methenyltetrahydrofolate cyclohydrolase: folD (ABWH87_00680).
5,10-Methenyltetrahydrofolate <=> 5,10-Methylenetetrahydrofolate. 5,10-Methylenetetrahydrofolate + NADP+ <=> 5,10-Methenyltetrahydrofolate + NADPH (R01220, EC 1.5.1.5). Catalysed by methylenetetrahydrofolate dehydrogenase (NADP+) / methenyltetrahydrofolate cyclohydrolase: folD.
5,10-Methylenetetrahydrofolate <=> 5-Methyltetrahydrofolate. 5-Methyltetrahydrofolate + NAD+ <=> 5,10-Methylenetetrahydrofolate + NADH + H+ (R07168, EC 1.5.1.54). Catalysed by methylenetetrahydrofolate reductase (NADH): metF (ABWH87_05370), ABWH87_11675.
Maleamate <=> Maleic acid. Maleic acid + Ammonia <=> Maleamate + H2O (R03540, EC 3.5.1.107). Catalysed by maleamate amidohydrolase: ABWH87_16750.
Maleic acid <=> Fumarate (R01087, EC 5.2.1.1). Catalysed by maleate isomerase: ABWH87_11930.
(2R)-3-Sulfolactate <=> 3-Sulfopyruvate. (2R)-3-Sulfolactate + NAD+ <=> 3-Sulfopyruvate + NADH + H+ (R07136, EC 1.1.1.37). Catalysed by malate dehydrogenase: mdh.
D-Galactonate <=> 2-Dehydro-3-deoxy-D-galactonate. D-Galactonate <=> 2-Dehydro-3-deoxy-D-galactonate + H2O (R03033, EC 4.2.1.6). Catalysed by galactonate dehydratase: ABWH87_12480.
L-Aspartate <=> 4-Phospho-L-aspartate. ATP + L-Aspartate <=> ADP + 4-Phospho-L-aspartate (R00480, EC 2.7.2.4). Catalysed by aspartate kinase: ABWH87_15650.
4-Phospho-L-aspartate <=> L-Aspartate 4-semialdehyde. L-Aspartate 4-semialdehyde + Orthophosphate + NADP+ <=> 4-Phospho-L-aspartate + NADPH + H+ (R02291, EC 1.2.1.11). Catalysed by aspartate-semialdehyde dehydrogenase: ABWH87_17370.
Trimethylamine <=> 2-(Methylthio)ethanesulfonate. Trimethylamine + Coenzyme M <=> 2-(Methylthio)ethanesulfonate + Dimethylamine (R09124, EC 2.1.1.250). Catalysed by trimethylamine---corrinoid protein Co-methyltransferase: ABWH87_03285, ABWH87_11635.
D-Galacturonate <=> D-Tagaturonate (R01983, EC 5.3.1.12). Catalysed by glucuronate isomerase: uxaC (ABWH87_14620).
S,S-Dimethyl-beta-propiothetin <=> Dimethyl sulfide + Acrylic acid (R02574, EC 4.4.1.3). Catalysed by dimethylpropiothetin dethiomethylase: ABWH87_12155.
3-Oxopropanoate <=> Acetyl-CoA. 3-Oxopropanoate + CoA + NAD+ <=> Acetyl-CoA + CO2 + NADH + H+ (R00705, EC 1.2.1.18, 1.2.1.27). Catalysed by malonate-semialdehyde dehydrogenase (acetylating) / methylmalonate-semialdehyde dehydrogenase: ABWH87_03125, ABWH87_10695.
3-Oxopropanoate <=> Acetyl-CoA. 3-Oxopropanoate + CoA + NADP+ <=> Acetyl-CoA + CO2 + NADPH + H+ (R00706, EC 1.2.1.18). Catalysed by malonate-semialdehyde dehydrogenase (acetylating) / methylmalonate-semialdehyde dehydrogenase: ABWH87_03125, ABWH87_10695.
D-arabino-Hex-3-ulose 6-phosphate <=> D-Fructose 6-phosphate (R05339, EC 5.3.1.27). Catalysed by 6-phospho-3-hexuloisomerase: ABWH87_15375.
D-Fructose 6-phosphate <=> D-Fructose 1,6-bisphosphate. ATP + D-Fructose 6-phosphate <=> ADP + D-Fructose 1,6-bisphosphate (R00756, EC 2.7.1.11). Catalysed by 6-phosphofructokinase 2: ABWH87_09285.
Oxaloacetate <=> Phosphoenolpyruvate. ATP + Oxaloacetate <=> ADP + Phosphoenolpyruvate + CO2 (R00341, EC 4.1.1.49). Catalysed by phosphoenolpyruvate carboxykinase (ATP): ABWH87_00125.
2-Oxo-2,3-dihydrofuran-5-acetate <=> 3-Oxoadipate. 2-Oxo-2,3-dihydrofuran-5-acetate + H2O <=> 3-Oxoadipate (R02991, EC 3.1.1.24). Catalysed by 3-oxoadipate enol-lactonase: pcaD (ABWH87_10580).
Nitrite <=> Nitric oxide. Nitric oxide + H2O + Ferricytochrome c <=> Nitrite + Ferrocytochrome c + H+ (R00783, EC 1.7.2.1). Catalysed by nitrite reductase (NO-forming): nirK (ABWH87_15425).
Nitrite <=> Nitric oxide. Nitric oxide + H2O + Oxidized azurin <=> Nitrite + Reduced azurin + H+ (R00785, EC 1.7.2.1). Catalysed by nitrite reductase (NO-forming): nirK.
(Z)-But-2-ene-1,2,3-tricarboxylate <=> (2S,3R)-3-Hydroxybutane-1,2,3-tricarboxylate. (2S,3R)-3-Hydroxybutane-1,2,3-tricarboxylate <=> (Z)-But-2-ene-1,2,3-tricarboxylate + H2O (R04425, EC 4.2.1.99). Catalysed by aconitate hydratase A / 2-methylisocitrate dehydratase: acnA.
Acetaldehyde <=> Acetate. Acetaldehyde + NAD+ + H2O <=> Acetate + NADH + H+ (R00710, EC 1.2.1.3). Catalysed by aldehyde dehydrogenase (NAD+): ABWH87_00615, ABWH87_02200, ABWH87_02880, ABWH87_03175, ABWH87_14710.
Glycolate <=> Glyoxylate. Glycolate + Oxygen <=> Glyoxylate + Hydrogen peroxide (R00475, EC 1.1.3.15). Catalysed by glycolate dehydrogenase FAD-linked subunit: ABWH87_01000, ABWH87_06590; glycolate dehydrogenase FAD-binding subunit: ABWH87_01005; glycolate dehydrogenase iron-sulfur subunit: glcF (ABWH87_01015).
Glycolate <=> Glyoxylate. Glycolate + Acceptor <=> Glyoxylate + Reduced acceptor (R00476, EC 1.1.99.14). Catalysed by glycolate dehydrogenase FAD-linked subunit: ABWH87_01000, ABWH87_06590; glycolate dehydrogenase FAD-binding subunit: ABWH87_01005; glycolate dehydrogenase iron-sulfur subunit: glcF.
Glycolate <=> Glyoxylate. Glycolate + NAD+ <=> Glyoxylate + NADH + H+ (R00717, EC 1.1.1.26). Catalysed by glyoxylate reductase: ABWH87_02255.
Fumarate + Acetoacetate <=> 4-Fumarylacetoacetate. Acetoacetate + Fumarate <=> 4-Fumarylacetoacetate + H2O (R01364, EC 3.7.1.2). Catalysed by fumarylacetoacetate (FAA) hydrolase: ABWH87_06865.
(S)-Malate <=> Glyoxylate. (S)-Malate + CoA <=> Acetyl-CoA + H2O + Glyoxylate (R00472, EC 2.3.3.9). Catalysed by malate synthase: ABWH87_17670.
Pyruvate <=> Phosphoenolpyruvate. ATP + Pyruvate <=> ADP + Phosphoenolpyruvate (R00200, EC 2.7.1.40). Catalysed by pyruvate kinase: pyk (ABWH87_14100).
Pyruvate <=> Acetyl-CoA. Pyruvate + CoA + NAD+ <=> Acetyl-CoA + CO2 + NADH + H+ (R00209, EC 1.2.1.104). Catalysed by pyruvate dehydrogenase E1 component subunit alpha: pdhA (ABWH87_08850); dihydrolipoyl dehydrogenase: lpdA (ABWH87_03070), lpdA (ABWH87_08830), lpdA (ABWH87_15860); pyruvate dehydrogenase E2 component (dihydrolipoyllysine-residue acetyltransferase): ABWH87_08840, ABWH87_13250.
Pyruvate + Succinate semialdehyde <=> 2,4-Dihydroxyhept-2-enedioate. Succinate semialdehyde + Pyruvate <=> 2,4-Dihydroxyhept-2-enedioate (R01647, EC 4.1.2.52). Catalysed by 4-hydroxy-2-oxoheptanedioate aldolase: ABWH87_07465.
